filtered-Reactions.tbl (DriesClose/Validation-PaRMMoSaHN), a genome-scale metabolic model of an organism or community that the file does not name: subsystems with one or two reactions (part 2 of 3)

glycerol-3-phosphate shuttle
1. sn-Glycerol-3-phosphate:NAD+ 2-oxidoreductase, EC 1.1.1.8
   H+ + NADH + Glycerone-phosphate → NAD + Glycerol-3-phosphate  (cytosol)
   Genes: BCPNCO_08840

CDP-diacylglycerol biosynthesis II
1. sn-Glycerol-3-phosphate:NAD+ 2-oxidoreductase, EC 1.1.1.8
   H+ + NADH + Glycerone-phosphate → NAD + Glycerol-3-phosphate  (cytosol)
   Genes: BCPNCO_08840
2. sn-Glycerol-3-phosphate:NADP+ 2-oxidoreductase, EC 1.1.1.94
   H+ + NADPH + Glycerone-phosphate → NADP + Glycerol-3-phosphate  (cytosol)
   Genes: BCPNCO_08840

CDP-diacylglycerol biosynthesis I
1. sn-Glycerol-3-phosphate:NAD+ 2-oxidoreductase, EC 1.1.1.8
   H+ + NADH + Glycerone-phosphate → NAD + Glycerol-3-phosphate  (cytosol)
   Genes: BCPNCO_08840
2. sn-Glycerol-3-phosphate:NADP+ 2-oxidoreductase, EC 1.1.1.94
   H+ + NADPH + Glycerone-phosphate → NADP + Glycerol-3-phosphate  (cytosol)
   Genes: BCPNCO_08840

CDP-diacylglycerol biosynthesis III
1. sn-Glycerol-3-phosphate:NAD+ 2-oxidoreductase, EC 1.1.1.8
   H+ + NADH + Glycerone-phosphate → NAD + Glycerol-3-phosphate  (cytosol)
   Genes: BCPNCO_08840
2. sn-Glycerol-3-phosphate:NADP+ 2-oxidoreductase, EC 1.1.1.94
   H+ + NADPH + Glycerone-phosphate → NADP + Glycerol-3-phosphate  (cytosol)
   Genes: BCPNCO_08840

phosphatidate biosynthesis (yeast)
1. sn-Glycerol-3-phosphate:NAD+ 2-oxidoreductase, EC 1.1.1.8
   H+ + NADH + Glycerone-phosphate → NAD + Glycerol-3-phosphate  (cytosol)
   Genes: BCPNCO_08840

glycerol degradation I
1. ATP:glycerol 3-phosphotransferase, EC 2.7.1.30
   ATP + Glycerol → H+ + ADP + Glycerol-3-phosphate  (cytosol)
   Genes: BCPNCO_06925

GDP-6-deoxy-D-talose biosynthesis
1. GDP-mannose 4,6-hydro-lyase (GDP-4-dehydro-6-deoxy-D-mannose-forming), EC 4.2.1.47
   GDP-mannose → H2O + GDP-4-dehydro-D-rhamnose  (cytosol)
   Genes: BCPNCO_11185

GDP-L-fucose biosynthesis I (from GDP-D-mannose)
1. GDP-mannose 4,6-hydro-lyase (GDP-4-dehydro-6-deoxy-D-mannose-forming), EC 4.2.1.47
   GDP-mannose → H2O + GDP-4-dehydro-D-rhamnose  (cytosol)
   Genes: BCPNCO_11185

GDP-D-rhamnose biosynthesis
1. GDP-mannose 4,6-hydro-lyase (GDP-4-dehydro-6-deoxy-D-mannose-forming), EC 4.2.1.47
   GDP-mannose → H2O + GDP-4-dehydro-D-rhamnose  (cytosol)
   Genes: BCPNCO_11185

GDP-N-formyl-alpha-D-perosamine biosynthesis
1. GDP-mannose 4,6-hydro-lyase (GDP-4-dehydro-6-deoxy-D-mannose-forming), EC 4.2.1.47
   GDP-mannose → H2O + GDP-4-dehydro-D-rhamnose  (cytosol)
   Genes: BCPNCO_11185

GDP-D-perosamine biosynthesis
1. GDP-mannose 4,6-hydro-lyase (GDP-4-dehydro-6-deoxy-D-mannose-forming), EC 4.2.1.47
   GDP-mannose → H2O + GDP-4-dehydro-D-rhamnose  (cytosol)
   Genes: BCPNCO_11185

GDP-L-colitose biosynthesis
1. GDP-mannose 4,6-hydro-lyase (GDP-4-dehydro-6-deoxy-D-mannose-forming), EC 4.2.1.47
   GDP-mannose → H2O + GDP-4-dehydro-D-rhamnose  (cytosol)
   Genes: BCPNCO_11185

GDP-mycosamine biosynthesis
1. GDP-mannose 4,6-hydro-lyase (GDP-4-dehydro-6-deoxy-D-mannose-forming), EC 4.2.1.47
   GDP-mannose → H2O + GDP-4-dehydro-D-rhamnose  (cytosol)
   Genes: BCPNCO_11185

PWY-8225
1. GDP-mannose 4,6-hydro-lyase (GDP-4-dehydro-6-deoxy-D-mannose-forming), EC 4.2.1.47
   GDP-mannose → H2O + GDP-4-dehydro-D-rhamnose  (cytosol)
   Genes: BCPNCO_11185

L-cysteine degradation III
1. L-Cysteine:2-oxoglutarate aminotransferase, EC 2.6.1.1
   2-Oxoglutarate + L-Cysteine ⇌ L-Glutamate + Mercaptopyruvate  (cytosol)
   Genes: BCPNCO_02110 or BCPNCO_09390 or BCPNCO_12185

L-cysteine biosynthesis IX (Trichomonas vaginalis)
1. O3-acetyl-L-serine:hydrogen-sulfide 2-amino-2-carboxyethyltransferase, EC 2.5.1.47
   H2S + O-Acetyl-L-serine → Acetate + L-Cysteine  (cytosol)
   Genes: BCPNCO_04920 or BCPNCO_11455
2. 3-Phospho-D-glycerate:NAD+ 2-oxidoreductase, EC 1.1.1.95
   NAD + 3-Phosphoglycerate ⇌ H+ + NADH + 3-Phosphonooxypyruvate  (cytosol)
   Genes: BCPNCO_00100

L-cysteine biosynthesis VIII (Thermococcus kodakarensis)
1. O3-acetyl-L-serine:hydrogen-sulfide 2-amino-2-carboxyethyltransferase, EC 2.5.1.47
   H2S + O-Acetyl-L-serine → Acetate + L-Cysteine  (cytosol)
   Genes: BCPNCO_04920 or BCPNCO_11455

PWY-8359
1. L-cysteine hydrogen-sulfide-lyase (adding sulfite; L-cysteate-forming), EC 4.4.1.10
   L-Cysteine + Sulfite → H+ + H2S + L-Cysteate  (cytosol)
   Genes: BCPNCO_00570 or BCPNCO_02185 or BCPNCO_04915 or BCPNCO_14250

putrescine degradation IV
1. 3-aminopropanal:NAD+ oxidoreductase, EC 1.2.1.3, 1.1.1.70
   2 H+ + NADH + beta-Alanine ⇌ H2O + NAD + 3-Aminopropanal  (cytosol)
   Genes: BCPNCO_19415
2. 4-aminobutanal:NAD+ 1-oxidoreductase, EC 1.2.1.3, 1.1.1.70
   H2O + NAD + 4-Aminobutanal → 2 H+ + NADH + GABA  (cytosol)
   Genes: BCPNCO_19415

putrescine degradation V
1. 3-aminopropanal:NAD+ oxidoreductase, EC 1.2.1.3, 1.1.1.70
   2 H+ + NADH + beta-Alanine ⇌ H2O + NAD + 3-Aminopropanal  (cytosol)
   Genes: BCPNCO_19415
2. 4-aminobutanal:NAD+ 1-oxidoreductase, EC 1.2.1.3, 1.1.1.70
   H2O + NAD + 4-Aminobutanal → 2 H+ + NADH + GABA  (cytosol)
   Genes: BCPNCO_19415

beta-alanine degradation I
1. beta-alanine:2-oxoglutarate aminotransferase, EC 2.6.1.19
   2-Oxoglutarate + beta-Alanine ⇌ L-Glutamate + 3-Oxopropanoate  (cytosol)

nicotine degradation I (pyridine pathway)
1. beta-alanine:2-oxoglutarate aminotransferase, EC 2.6.1.19
   2-Oxoglutarate + beta-Alanine ⇌ L-Glutamate + 3-Oxopropanoate  (cytosol)
2. 4-Aminobutanoate:2-oxoglutarate aminotransferase, EC 2.6.1.19
   2-Oxoglutarate + GABA ⇌ L-Glutamate + 4-Oxobutanoate  (cytosol)
   Genes: BCPNCO_02075 or BCPNCO_07445 or BCPNCO_12225

4-aminobutanoate degradation I
1. beta-alanine:2-oxoglutarate aminotransferase, EC 2.6.1.19
   2-Oxoglutarate + beta-Alanine ⇌ L-Glutamate + 3-Oxopropanoate  (cytosol)
2. 4-Aminobutanoate:2-oxoglutarate aminotransferase, EC 2.6.1.19
   2-Oxoglutarate + GABA ⇌ L-Glutamate + 4-Oxobutanoate  (cytosol)
   Genes: BCPNCO_02075 or BCPNCO_07445 or BCPNCO_12225

4-aminobutanoate degradation III
1. beta-alanine:2-oxoglutarate aminotransferase, EC 2.6.1.19
   2-Oxoglutarate + beta-Alanine ⇌ L-Glutamate + 3-Oxopropanoate  (cytosol)
2. 4-Aminobutanoate:2-oxoglutarate aminotransferase, EC 2.6.1.19
   2-Oxoglutarate + GABA ⇌ L-Glutamate + 4-Oxobutanoate  (cytosol)
   Genes: BCPNCO_02075 or BCPNCO_07445 or BCPNCO_12225

4-aminobutanoate degradation II
1. beta-alanine:2-oxoglutarate aminotransferase, EC 2.6.1.19
   2-Oxoglutarate + beta-Alanine ⇌ L-Glutamate + 3-Oxopropanoate  (cytosol)
2. 4-Aminobutanoate:2-oxoglutarate aminotransferase, EC 2.6.1.19
   2-Oxoglutarate + GABA ⇌ L-Glutamate + 4-Oxobutanoate  (cytosol)
   Genes: BCPNCO_02075 or BCPNCO_07445 or BCPNCO_12225

PWY-8120
1. beta-alanine:2-oxoglutarate aminotransferase, EC 2.6.1.19
   2-Oxoglutarate + beta-Alanine ⇌ L-Glutamate + 3-Oxopropanoate  (cytosol)

L-threonine degradation I
1. propanoyl-CoA:phosphate propanoyltransferase, EC 2.3.1.222
   Phosphate + Propionyl-CoA ⇌ CoA + Propionyl phosphate  (cytosol)
   Genes: BCPNCO_08995
2. ATP:branched-chain-fatty-acid 1-phosphotransferase, EC 2.7.2.7, 2.7.2.1, 2.7.2.15, 2.7.2.14
   H+ + ATP + Isobutyrate ⇌ ADP + 2-Methylpropionyl phosphate  (cytosol)
   Genes: BCPNCO_08585 or BCPNCO_09000 or BCPNCO_15700

pyruvate fermentation to propanoate I
1. (S)-2-Methyl-3-oxopropanoyl-CoA:pyruvate carboxyltransferase, EC 2.1.3.1
   Pyruvate + D-methylmalonyl-CoA ⇌ Oxaloacetate + Propionyl-CoA  (cytosol)
   Genes: BCPNCO_13535
2. (S)-malate hydro-lyase (fumarate-forming), EC 4.2.1.2
   L-Malate ⇌ H2O + Fumarate  (cytosol)
   Genes: BCPNCO_01520 or BCPNCO_08550

glycine betaine degradation II (mammalian)
1. 5,10-Methylenetetrahydrofolate:glycine hydroxymethyltransferase, EC 2.1.2.1
   H2O + Glycine + 5-10-Methylenetetrahydrofolate ⇌ L-Serine + Tetrahydrofolate  (cytosol)
   Genes: BCPNCO_11595
2. 5,10-methylenetetrahydromethanopterin:glycine hydroxymethyltransferase, EC 2.1.2.1
   L-Serine + H4MPT → H2O + Glycine + 5,10-Methylenetetrahydromethanopterin  (cytosol)
   Genes: BCPNCO_11595

glycine biosynthesis I
1. 5,10-Methylenetetrahydrofolate:glycine hydroxymethyltransferase, EC 2.1.2.1
   H2O + Glycine + 5-10-Methylenetetrahydrofolate ⇌ L-Serine + Tetrahydrofolate  (cytosol)
   Genes: BCPNCO_11595
2. 5,10-methylenetetrahydromethanopterin:glycine hydroxymethyltransferase, EC 2.1.2.1
   L-Serine + H4MPT → H2O + Glycine + 5,10-Methylenetetrahydromethanopterin  (cytosol)
   Genes: BCPNCO_11595

pyrimidine nucleobases salvage I
1. UMP:diphosphate phospho-alpha-D-ribosyltransferase, EC 2.4.2.9
   PRPP + Uracil → PPi + H+ + UMP  (cytosol)
   Genes: BCPNCO_14735

acridone alkaloid biosynthesis
1. chorismate pyruvate-lyase (amino-accepting; anthranilate-forming), EC 4.1.3.27
   NH3 + Chorismate → H2O + H+ + Pyruvate + Anthranilate  (cytosol)
   Genes: BCPNCO_16130 and BCPNCO_16135
2. Chorismate pyruvate-lyase (amino-accepting), EC 4.1.3.27
   L-Glutamine + Chorismate → H+ + Pyruvate + L-Glutamate + Anthranilate  (cytosol)
   Genes: BCPNCO_16130 and BCPNCO_16135

4-hydroxy-2(1H)-quinolone biosynthesis
1. chorismate pyruvate-lyase (amino-accepting; anthranilate-forming), EC 4.1.3.27
   NH3 + Chorismate → H2O + H+ + Pyruvate + Anthranilate  (cytosol)
   Genes: BCPNCO_16130 and BCPNCO_16135
2. Chorismate pyruvate-lyase (amino-accepting), EC 4.1.3.27
   L-Glutamine + Chorismate → H+ + Pyruvate + L-Glutamate + Anthranilate  (cytosol)
   Genes: BCPNCO_16130 and BCPNCO_16135

phospholipid remodeling (phosphatidylethanolamine, yeast)
1. sn-Glycero-3-phosphocholine glycerophosphohydrolase, EC 3.1.4.46
   H2O + Glycerophosphocholine → H+ + Glycerol-3-phosphate + Choline  (cytosol)
   Genes: BCPNCO_02385
2. sn-Glycero-3-phosphoethanolamine glycerophosphohydrolase, EC 3.1.4.46
   H2O + Glycerophosphoethanolamine → H+ + Aminoethanol + Glycerol-3-phosphate  (cytosol)
   Genes: BCPNCO_02385

PRPP biosynthesis
1. ATP:D-ribose-5-phosphate diphosphotransferase, EC 2.7.6.1
   ATP + ribose-5-phosphate → H+ + AMP + PRPP  (cytosol)
   Genes: BCPNCO_16465
2. ATP:D-ribose-5-phosphate diphosphotransferase, EC 2.7.6.1
   ATP + alpha-D-Ribose 5-phosphate → H+ + AMP + PRPP  (cytosol)
   Genes: BCPNCO_16465

pyrimidine ribonucleosides salvage II
1. Uridine ribohydrolase, EC 3.2.2.3
   H2O + Uridine ⇌ Uracil + D-Ribose  (cytosol)
   Genes: BCPNCO_02600 or BCPNCO_02605 or BCPNCO_06725
2. Uridine ribohydrolase, EC 3.2.2.3
   H2O + Uridine ⇌ Uracil + beta-D-Ribofuranose  (cytosol)
   Genes: BCPNCO_02600 or BCPNCO_02605 or BCPNCO_06725

pyrimidine ribonucleosides salvage III
1. Uridine ribohydrolase, EC 3.2.2.3
   H2O + Uridine ⇌ Uracil + D-Ribose  (cytosol)
   Genes: BCPNCO_02600 or BCPNCO_02605 or BCPNCO_06725
2. Uridine ribohydrolase, EC 3.2.2.3
   H2O + Uridine ⇌ Uracil + beta-D-Ribofuranose  (cytosol)
   Genes: BCPNCO_02600 or BCPNCO_02605 or BCPNCO_06725

nitric oxide biosynthesis II (mammals)
1. L-Citrulline:L-aspartate ligase (AMP-forming), EC 6.3.4.5
   ATP + L-Aspartate + Citrulline → PPi + 2 H+ + AMP + L-Argininosuccinate  (cytosol)
   Genes: BCPNCO_05150
2. 2-(Nomega-L-arginino)succinate arginine-lyase (fumarate-forming), EC 4.3.2.1
   L-Argininosuccinate ⇌ Fumarate + L-Arginine  (cytosol)
   Genes: BCPNCO_05155

canavanine biosynthesis
1. L-Citrulline:L-aspartate ligase (AMP-forming), EC 6.3.4.5
   ATP + L-Aspartate + Citrulline → PPi + 2 H+ + AMP + L-Argininosuccinate  (cytosol)
   Genes: BCPNCO_05150
2. 2-(Nomega-L-arginino)succinate arginine-lyase (fumarate-forming), EC 4.3.2.1
   L-Argininosuccinate ⇌ Fumarate + L-Arginine  (cytosol)
   Genes: BCPNCO_05155

reductive acetyl coenzyme A pathway I (homoacetogenic bacteria)
1. 5,10-methylenetetrahydrofolate:NADP+ oxidoreductase, EC 1.5.1.5
   NADP + 5-10-Methylenetetrahydrofolate ⇌ NADPH + 5-10-Methenyltetrahydrofolate  (cytosol)
   Genes: BCPNCO_10700
2. 5,10-Methenyltetrahydrofolate 5-hydrolase(decyclizing), EC 3.5.4.9
   H2O + 5-10-Methenyltetrahydrofolate ⇌ H+ + 10-Formyltetrahydrofolate  (cytosol)
   Genes: BCPNCO_10700

LWP-GS
1. 5,10-methylenetetrahydrofolate:NADP+ oxidoreductase, EC 1.5.1.5
   NADP + 5-10-Methylenetetrahydrofolate ⇌ NADPH + 5-10-Methenyltetrahydrofolate  (cytosol)
   Genes: BCPNCO_10700
2. 5,10-Methenyltetrahydrofolate 5-hydrolase(decyclizing), EC 3.5.4.9
   H2O + 5-10-Methenyltetrahydrofolate ⇌ H+ + 10-Formyltetrahydrofolate  (cytosol)
   Genes: BCPNCO_10700

formate assimilation into 5,10-methylenetetrahydrofolate
1. 5,10-methylenetetrahydrofolate:NADP+ oxidoreductase, EC 1.5.1.5
   NADP + 5-10-Methylenetetrahydrofolate ⇌ NADPH + 5-10-Methenyltetrahydrofolate  (cytosol)
   Genes: BCPNCO_10700
2. 5,10-Methenyltetrahydrofolate 5-hydrolase(decyclizing), EC 3.5.4.9
   H2O + 5-10-Methenyltetrahydrofolate ⇌ H+ + 10-Formyltetrahydrofolate  (cytosol)
   Genes: BCPNCO_10700

formaldehyde oxidation VII (THF pathway)
1. 5,10-methylenetetrahydrofolate:NADP+ oxidoreductase, EC 1.5.1.5
   NADP + 5-10-Methylenetetrahydrofolate ⇌ NADPH + 5-10-Methenyltetrahydrofolate  (cytosol)
   Genes: BCPNCO_10700
2. 5,10-Methenyltetrahydrofolate 5-hydrolase(decyclizing), EC 3.5.4.9
   H2O + 5-10-Methenyltetrahydrofolate ⇌ H+ + 10-Formyltetrahydrofolate  (cytosol)
   Genes: BCPNCO_10700

4-hydroxymandelate degradation
1. 4-hydroxybenzaldehyde:NAD+ oxidoreductase, EC 1.2.1.28
   H2O + NAD + p-Hydroxybenzaldehyde ⇌ 2 H+ + NADH + 4-Hydroxybenzoate  (cytosol)
2. 3-hydroxybenzaldehyde:NAD+ oxidoreductase, EC 1.2.1.28
   H2O + NAD + 3-Hydroxybenzaldehyde ⇌ 2 H+ + NADH + 3-Hydroxybenzoate  (cytosol)

4-hydroxybenzoate biosynthesis IV (plants)
1. 4-hydroxybenzaldehyde:NAD+ oxidoreductase, EC 1.2.1.28
   H2O + NAD + p-Hydroxybenzaldehyde ⇌ 2 H+ + NADH + 4-Hydroxybenzoate  (cytosol)
2. 3-hydroxybenzaldehyde:NAD+ oxidoreductase, EC 1.2.1.28
   H2O + NAD + 3-Hydroxybenzaldehyde ⇌ 2 H+ + NADH + 3-Hydroxybenzoate  (cytosol)

mevalonate degradation
1. (S)-3-hydroxy-3-methylglutaryl-CoA acetoacetate-lyase (acetyl-CoA-forming), EC 4.1.3.4
   HMG-CoA → Acetyl-CoA + Acetoacetate  (cytosol)
2. 3-hydroxy-3-(4-methylpent-3-en-1-yl)glutaryl-CoA acetate-lyase (7-methyl-3-oxooct-6-enoyl-CoA-forming), EC 4.1.3.4
   3-Hydroxy-3-(4-methylpent-3-en-1-yl)glutaryl-CoA ⇌ Acetate + 7-Methyl-3-oxo-6-octenoyl-CoA  (cytosol)

L-ornithine degradation II (Stickland reaction)
1. Carbamoyl-phosphate:L-ornithine carbamoyltransferase, EC 2.1.3.3
   Carbamoylphosphate + Ornithine → Phosphate + H+ + Citrulline  (cytosol)

L-citrulline degradation
1. Carbamoyl-phosphate:L-ornithine carbamoyltransferase, EC 2.1.3.3
   Carbamoylphosphate + Ornithine → Phosphate + H+ + Citrulline  (cytosol)

ARGDEGRAD-PWY2
1. Carbamoyl-phosphate:L-ornithine carbamoyltransferase, EC 2.1.3.3
   Carbamoylphosphate + Ornithine → Phosphate + H+ + Citrulline  (cytosol)

5'-deoxyadenosine degradation I
1. S-methyl-5'-thioadenosine:phosphate S-methyl-5-thio-alpha-D-ribosyl-transferase, EC 2.4.2.28
   Phosphate + 5-Methylthioadenosine ⇌ Adenine + methylthioribose-1-phosphate  (cytosol)
   Genes: BCPNCO_08780
2. 5-deoxyadenosine phosphorylase, EC 2.4.2.28
   Phosphate + 5'-Deoxyadenosine → Adenine + 5-Deoxyribose-1-phosphate  (cytosol)
   Genes: BCPNCO_08780

S-methyl-5'-thioadenosine degradation II
1. S-methyl-5'-thioadenosine:phosphate S-methyl-5-thio-alpha-D-ribosyl-transferase, EC 2.4.2.28
   Phosphate + 5-Methylthioadenosine ⇌ Adenine + methylthioribose-1-phosphate  (cytosol)
   Genes: BCPNCO_08780
2. 5-deoxyadenosine phosphorylase, EC 2.4.2.28
   Phosphate + 5'-Deoxyadenosine → Adenine + 5-Deoxyribose-1-phosphate  (cytosol)
   Genes: BCPNCO_08780

4-nitrotoluene degradation I
1. Benzaldehyde:NAD+ oxidoreductase, EC 1.2.1.28
   H2O + NAD + Benzaldehyde ⇌ 2 H+ + NADH + Benzoate  (cytosol)
   Genes: BCPNCO_19415
2. 3,4-Dihydroxyphenylacetaldehyde:NAD+ oxidoreductase, EC 1.2.1.3, 1.1.1.70
   H2O + NAD + Protocatechuatealdehyde ⇌ 2 H+ + NADH + Homoprotocatechuate  (cytosol)
   Genes: BCPNCO_19415

p-cymene degradation to p-cumate
1. Benzaldehyde:NAD+ oxidoreductase, EC 1.2.1.28
   H2O + NAD + Benzaldehyde ⇌ 2 H+ + NADH + Benzoate  (cytosol)
   Genes: BCPNCO_19415
2. 3,4-Dihydroxyphenylacetaldehyde:NAD+ oxidoreductase, EC 1.2.1.3, 1.1.1.70
   H2O + NAD + Protocatechuatealdehyde ⇌ 2 H+ + NADH + Homoprotocatechuate  (cytosol)
   Genes: BCPNCO_19415

(-)-dehydrodiconiferyl alcohol degradation
1. Benzaldehyde:NAD+ oxidoreductase, EC 1.2.1.28
   H2O + NAD + Benzaldehyde ⇌ 2 H+ + NADH + Benzoate  (cytosol)
   Genes: BCPNCO_19415
2. 3,4-Dihydroxyphenylacetaldehyde:NAD+ oxidoreductase, EC 1.2.1.3, 1.1.1.70
   H2O + NAD + Protocatechuatealdehyde ⇌ 2 H+ + NADH + Homoprotocatechuate  (cytosol)
   Genes: BCPNCO_19415

methylglyoxal degradation V
1. (S)-lactaldehyde:NAD+ oxidoreductase, EC 1.2.1.21
   H2O + NAD + L-Lactaldehyde → 2 H+ + NADH + L-Lactate  (cytosol)
   Genes: BCPNCO_19415

L-rhamnose degradation II
1. (S)-lactaldehyde:NAD+ oxidoreductase, EC 1.2.1.21
   H2O + NAD + L-Lactaldehyde → 2 H+ + NADH + L-Lactate  (cytosol)
   Genes: BCPNCO_19415

L-lactaldehyde degradation (aerobic)
1. (S)-lactaldehyde:NAD+ oxidoreductase, EC 1.2.1.21
   H2O + NAD + L-Lactaldehyde → 2 H+ + NADH + L-Lactate  (cytosol)
   Genes: BCPNCO_19415

lactate biosynthesis (archaea)
1. (S)-lactaldehyde:NAD+ oxidoreductase, EC 1.2.1.21
   H2O + NAD + L-Lactaldehyde → 2 H+ + NADH + L-Lactate  (cytosol)
   Genes: BCPNCO_19415

aminopropanol phosphate biosynthesis II
1. L-Threonine:NAD+ oxidoreductase, EC 1.1.1.103
   NAD + L-Threonine → H+ + NADH + L-2-Amino-acetoacetate  (cytosol)
   Genes: BCPNCO_19285 or BCPNCO_19415 or BCPNCO_19935

L-threonine degradation III (to methylglyoxal)
1. L-Threonine:NAD+ oxidoreductase, EC 1.1.1.103
   NAD + L-Threonine → H+ + NADH + L-2-Amino-acetoacetate  (cytosol)
   Genes: BCPNCO_19285 or BCPNCO_19415 or BCPNCO_19935

L-threonine degradation II
1. L-Threonine:NAD+ oxidoreductase, EC 1.1.1.103
   NAD + L-Threonine → H+ + NADH + L-2-Amino-acetoacetate  (cytosol)
   Genes: BCPNCO_19285 or BCPNCO_19415 or BCPNCO_19935

UDP-beta-L-arabinose biosynthesis I (from UDP-alpha-D-xylose)
1. UDP-L-arabinose 4-epimerase, EC 5.1.3.5
   UDP-L-arabinose ⇌ UDP-xylose  (cytosol)
   Genes: BCPNCO_07455 or BCPNCO_15130

L-serine biosynthesis I
1. 3-Phospho-D-glycerate:NAD+ 2-oxidoreductase, EC 1.1.1.95
   NAD + 3-Phosphoglycerate ⇌ H+ + NADH + 3-Phosphonooxypyruvate  (cytosol)
   Genes: BCPNCO_00100

alginate degradation
1. ATP:2-dehydro-3-deoxy-D-gluconate 6-phosphotransferase, EC 2.7.1.178, 2.7.1.45
   ATP + 2-keto-3-deoxygluconate → H+ + ADP + 2-Keto-3-deoxy-6-phosphogluconate  (cytosol)
   Genes: BCPNCO_13770
2. ATP:2-dehydro-3-deoxy-D-gluconate 6-phosphotransferase, EC 2.7.1.178, 2.7.1.45
   ATP + 2-keto-3-deoxygluconate → H+ + ADP + 2-Dehydro-3-deoxy-D-galactonate 6-phosphate  (cytosol)
   Genes: BCPNCO_13770

2-deoxy-D-glucose 6-phosphate degradation
1. 2-Dehydro-3-deoxy-D-gluconate:NAD+ 5-oxidoreductase, EC 1.1.1.127
   NAD + 2-keto-3-deoxygluconate ⇌ H+ + NADH + 2,5-Diketo-3-deoxy-D-gluconate  (cytosol)
   Genes: BCPNCO_02035 or BCPNCO_13265
2. 2-deoxy-D-gluconate 3-dehydrogenase, EC 1.1.1.125
   NAD + 2-Deoxy-D-gluconate ⇌ H+ + NADH + 3-Dehydro-2-deoxy-D-gluconate  (cytosol)
   Genes: BCPNCO_02035

myo-inositol degradation I
1. 2-Deoxy-5-keto-D-gluconic acid 6-phosphate Dihydroxyacetone phosphate-lyase, EC 4.1.2.29
   DKHP ⇌ Glycerone-phosphate + 3-Oxopropanoate  (cytosol)
   Genes: BCPNCO_04390

D-arabitol degradation
1. ATP:D-xylulose 5-phosphotransferase, EC 2.7.1.17
   ATP + D-Lyxulose → H+ + ADP + D-Xylulose5-phosphate  (cytosol)
   Genes: BCPNCO_13290

xylitol degradation
1. ATP:D-xylulose 5-phosphotransferase, EC 2.7.1.17
   ATP + D-Lyxulose → H+ + ADP + D-Xylulose5-phosphate  (cytosol)
   Genes: BCPNCO_13290

D-xylose degradation I
1. ATP:D-xylulose 5-phosphotransferase, EC 2.7.1.17
   ATP + D-Lyxulose → H+ + ADP + D-Xylulose5-phosphate  (cytosol)
   Genes: BCPNCO_13290

L-histidine degradation III
1. 5,10-Methenyltetrahydrofolate 5-hydrolase(decyclizing), EC 3.5.4.9
   H2O + 5-10-Methenyltetrahydrofolate ⇌ H+ + 10-Formyltetrahydrofolate  (cytosol)
   Genes: BCPNCO_10700

tetrahydrofolate salvage from 5,10-methenyltetrahydrofolate
1. 5,10-Methenyltetrahydrofolate 5-hydrolase(decyclizing), EC 3.5.4.9
   H2O + 5-10-Methenyltetrahydrofolate ⇌ H+ + 10-Formyltetrahydrofolate  (cytosol)
   Genes: BCPNCO_10700

mono-trans, poly-cis decaprenyl phosphate biosynthesis
1. Dimethylallyl-diphosphate:isopentenyl-diphosphate, EC 2.5.1.1
   Isopentenyldiphosphate + DMAPP ⇌ PPi + H+ + Geranyldiphosphate  (cytosol)
   Genes: BCPNCO_10685

geranyl diphosphate biosynthesis
1. Dimethylallyl-diphosphate:isopentenyl-diphosphate, EC 2.5.1.1
   Isopentenyldiphosphate + DMAPP ⇌ PPi + H+ + Geranyldiphosphate  (cytosol)
   Genes: BCPNCO_10685

trans, trans-farnesyl diphosphate biosynthesis
1. Dimethylallyl-diphosphate:isopentenyl-diphosphate, EC 2.5.1.1
   Isopentenyldiphosphate + DMAPP ⇌ PPi + H+ + Geranyldiphosphate  (cytosol)
   Genes: BCPNCO_10685
2. Geranyl-diphosphate:isopentenyl-diphosphate geranyltrans-transferase, EC 2.5.1.10
   Isopentenyldiphosphate + Geranyldiphosphate → PPi + H+ + Farnesyldiphosphate  (cytosol)
   Genes: BCPNCO_10685

all-trans-farnesol biosynthesis
1. Dimethylallyl-diphosphate:isopentenyl-diphosphate, EC 2.5.1.1
   Isopentenyldiphosphate + DMAPP ⇌ PPi + H+ + Geranyldiphosphate  (cytosol)
   Genes: BCPNCO_10685
2. Geranyl-diphosphate:isopentenyl-diphosphate geranyltrans-transferase, EC 2.5.1.10
   Isopentenyldiphosphate + Geranyldiphosphate → PPi + H+ + Farnesyldiphosphate  (cytosol)
   Genes: BCPNCO_10685

bisabolene biosynthesis (engineered)
1. Dimethylallyl-diphosphate:isopentenyl-diphosphate, EC 2.5.1.1
   Isopentenyldiphosphate + DMAPP ⇌ PPi + H+ + Geranyldiphosphate  (cytosol)
   Genes: BCPNCO_10685
2. Geranyl-diphosphate:isopentenyl-diphosphate geranyltrans-transferase, EC 2.5.1.10
   Isopentenyldiphosphate + Geranyldiphosphate → PPi + H+ + Farnesyldiphosphate  (cytosol)
   Genes: BCPNCO_10685

(3S)-linalool biosynthesis
1. Dimethylallyl-diphosphate:isopentenyl-diphosphate, EC 2.5.1.1
   Isopentenyldiphosphate + DMAPP ⇌ PPi + H+ + Geranyldiphosphate  (cytosol)
   Genes: BCPNCO_10685

linalool biosynthesis I
1. Dimethylallyl-diphosphate:isopentenyl-diphosphate, EC 2.5.1.1
   Isopentenyldiphosphate + DMAPP ⇌ PPi + H+ + Geranyldiphosphate  (cytosol)
   Genes: BCPNCO_10685

ipsdienol biosynthesis
1. Dimethylallyl-diphosphate:isopentenyl-diphosphate, EC 2.5.1.1
   Isopentenyldiphosphate + DMAPP ⇌ PPi + H+ + Geranyldiphosphate  (cytosol)
   Genes: BCPNCO_10685

viridicatumtoxin biosynthesis
1. Dimethylallyl-diphosphate:isopentenyl-diphosphate, EC 2.5.1.1
   Isopentenyldiphosphate + DMAPP ⇌ PPi + H+ + Geranyldiphosphate  (cytosol)
   Genes: BCPNCO_10685

(3R)-linalool biosynthesis
1. Dimethylallyl-diphosphate:isopentenyl-diphosphate, EC 2.5.1.1
   Isopentenyldiphosphate + DMAPP ⇌ PPi + H+ + Geranyldiphosphate  (cytosol)
   Genes: BCPNCO_10685

guanosine nucleotides degradation II
1. Guanine aminohydrolase, EC 3.5.4.3
   H2O + H+ + Guanine → NH3 + XAN  (cytosol)
   Genes: BCPNCO_01580

taurine biosynthesis I
1. 3-Sulfo-L-alanine carboxy-lyase (taurine-forming), EC 4.1.1.29
   H+ + L-Cysteate → CO2 + Taurine  (cytosol)
   Genes: BCPNCO_08880

chorismate biosynthesis from 3-dehydroquinate
1. 5-O-(1-Carboxyvinyl)-3-phosphoshikimate phosphate-lyase (chorismate-forming), EC 4.2.3.5, 4.6.1.4
   5-O--1-Carboxyvinyl-3-phosphoshikimate → Phosphate + Chorismate  (cytosol)
   Genes: BCPNCO_04740

4-aminobenzoate biosynthesis
1. chorismate:L-glutamine aminotransferase, EC 2.6.1.85, 6.3.5.8
   L-Glutamine + Chorismate ⇌ L-Glutamate + ADC  (cytosol)
   Genes: BCPNCO_16130 and BCPNCO_16135

chloramphenicol biosynthesis
1. chorismate:L-glutamine aminotransferase, EC 2.6.1.85, 6.3.5.8
   L-Glutamine + Chorismate ⇌ L-Glutamate + ADC  (cytosol)
   Genes: BCPNCO_16130 and BCPNCO_16135

L-tyrosine biosynthesis II
1. L-arogenate:2-oxoglutarate aminotransferase, EC 2.6.1.78
   Oxaloacetate + Pretyrosine ⇌ L-Aspartate + Prephenate  (cytosol)
   Genes: BCPNCO_02110 or BCPNCO_09390 or BCPNCO_12185
2. L-arogenate:2-oxoglutarate aminotransferase, EC 2.6.1.79
   2-Oxoglutarate + Pretyrosine ⇌ L-Glutamate + Prephenate  (cytosol)
   Genes: BCPNCO_02110 or BCPNCO_09390 or BCPNCO_12185

L-phenylalanine biosynthesis II
1. L-arogenate:2-oxoglutarate aminotransferase, EC 2.6.1.78
   Oxaloacetate + Pretyrosine ⇌ L-Aspartate + Prephenate  (cytosol)
   Genes: BCPNCO_02110 or BCPNCO_09390 or BCPNCO_12185
2. L-arogenate:2-oxoglutarate aminotransferase, EC 2.6.1.79
   2-Oxoglutarate + Pretyrosine ⇌ L-Glutamate + Prephenate  (cytosol)
   Genes: BCPNCO_02110 or BCPNCO_09390 or BCPNCO_12185

L-tyrosine biosynthesis III
1. L-arogenate:2-oxoglutarate aminotransferase, EC 2.6.1.78
   Oxaloacetate + Pretyrosine ⇌ L-Aspartate + Prephenate  (cytosol)
   Genes: BCPNCO_02110 or BCPNCO_09390 or BCPNCO_12185
2. L-arogenate:2-oxoglutarate aminotransferase, EC 2.6.1.79
   2-Oxoglutarate + Pretyrosine ⇌ L-Glutamate + Prephenate  (cytosol)
   Genes: BCPNCO_02110 or BCPNCO_09390 or BCPNCO_12185

D-gluconate degradation
1. ATP:D-Gluconate 6-phosphotransferase, EC 2.7.1.12
   ATP + GLCN → H+ + ADP + 6-Phospho-D-gluconate  (cytosol)
   Genes: BCPNCO_13290

sorbitol biosynthesis II
1. ATP:D-Gluconate 6-phosphotransferase, EC 2.7.1.12
   ATP + GLCN → H+ + ADP + 6-Phospho-D-gluconate  (cytosol)
   Genes: BCPNCO_13290

pyridoxal 5'-phosphate biosynthesis I
1. D-erythrose 4-phosphate:NAD+ oxidoreductase, EC 1.2.1.72
   H2O + NAD + D-Erythrose4-phosphate ⇌ 2 H+ + NADH + 4-Phosphoerythronate  (cytosol)
   Genes: BCPNCO_03795
2. 1-Deoxy-D-xylulose-5-phosphate pyruvate-lyase (carboxylating), EC 2.2.1.7, 4.1.3.37
   H+ + Pyruvate + Glyceraldehyde3-phosphate → CO2 + 1-deoxy-D-xylulose5-phosphate  (cytosol)
   Genes: BCPNCO_10670 or BCPNCO_19650

pyrimidine ribonucleosides degradation
1. Uridine:phosphate alpha-D-ribosyltransferase, EC 2.4.2.2, 2.4.2.3
   Phosphate + Uridine ⇌ Uracil + Ribose 1-phosphate  (cytosol)
   Genes: BCPNCO_08025
2. 5-fluorouridine:phosphate alpha-D-ribosyltransferase, EC 2.4.2.2, 2.4.2.3
   Ribose 1-phosphate + 5-FU ⇌ Phosphate + 5-Fluorouridine  (cytosol)
   Genes: BCPNCO_08025

L-arabinose degradation II
1. L-arabinitol:NAD+ 4-oxidoreductase (L-xylulose-forming), EC 1.1.1.12
   NAD + L-Lyxitol ⇌ H+ + NADH + L-Lyxulose  (cytosol)
   Genes: BCPNCO_13265

L-lysine degradation V
1. L-2-Aminoadipate:2-oxoglutarate aminotransferase, EC 2.6.1.39
   2-Oxoglutarate + L-2-Aminoadipate ⇌ L-Glutamate + 2-Oxoadipate  (cytosol)
   Genes: BCPNCO_11745 or BCPNCO_18660

L-lysine biosynthesis IV
1. L-2-Aminoadipate:2-oxoglutarate aminotransferase, EC 2.6.1.39
   2-Oxoglutarate + L-2-Aminoadipate ⇌ L-Glutamate + 2-Oxoadipate  (cytosol)
   Genes: BCPNCO_11745 or BCPNCO_18660

L-lysine biosynthesis V
1. L-2-Aminoadipate:2-oxoglutarate aminotransferase, EC 2.6.1.39
   2-Oxoglutarate + L-2-Aminoadipate ⇌ L-Glutamate + 2-Oxoadipate  (cytosol)
   Genes: BCPNCO_11745 or BCPNCO_18660

L-lysine degradation XI (mammalian)
1. L-2-Aminoadipate:2-oxoglutarate aminotransferase, EC 2.6.1.39
   2-Oxoglutarate + L-2-Aminoadipate ⇌ L-Glutamate + 2-Oxoadipate  (cytosol)
   Genes: BCPNCO_11745 or BCPNCO_18660

L-lysine degradation II (L-pipecolate pathway)
1. L-2-Aminoadipate:2-oxoglutarate aminotransferase, EC 2.6.1.39
   2-Oxoglutarate + L-2-Aminoadipate ⇌ L-Glutamate + 2-Oxoadipate  (cytosol)
   Genes: BCPNCO_11745 or BCPNCO_18660

methyl phomopsenoate biosynthesis
1. Geranyl-diphosphate:isopentenyl-diphosphate geranyltrans-transferase, EC 2.5.1.10
   Isopentenyldiphosphate + Geranyldiphosphate → PPi + H+ + Farnesyldiphosphate  (cytosol)
   Genes: BCPNCO_10685
2. trans,trans-Farnesyl-diphosphate:isopentenyl-diphosphate farnesyltranstransferase, EC 2.5.1.29
   Isopentenyldiphosphate + Farnesyldiphosphate → PPi + H+ + Geranylgeranyl diphosphate  (cytosol)
   Genes: BCPNCO_10685

Entner-Doudoroff shunt
1. 6-Phospho-D-gluconate hydro-lyase(2-dehydro-3-deoxy-6-phospho-D-gluconate-forming), EC 4.2.1.12
   6-Phospho-D-gluconate → H2O + 2-Keto-3-deoxy-6-phosphogluconate  (cytosol)
   Genes: BCPNCO_16170 or BCPNCO_18425
2. 6-Phospho-D-gluconate hydro-lyase(2-dehydro-3-deoxy-6-phospho-D-gluconate-forming), EC 4.2.1.12
   6-Phospho-D-gluconate → H2O + 2-Dehydro-3-deoxy-D-galactonate 6-phosphate  (cytosol)
   Genes: BCPNCO_16170 or BCPNCO_18425

geranylgeranyl diphosphate biosynthesis
1. trans,trans-Farnesyl-diphosphate:isopentenyl-diphosphate farnesyltranstransferase, EC 2.5.1.29
   Isopentenyldiphosphate + Farnesyldiphosphate → PPi + H+ + Geranylgeranyl diphosphate  (cytosol)
   Genes: BCPNCO_10685

fusicoccin A biosynthesis
1. trans,trans-Farnesyl-diphosphate:isopentenyl-diphosphate farnesyltranstransferase, EC 2.5.1.29
   Isopentenyldiphosphate + Farnesyldiphosphate → PPi + H+ + Geranylgeranyl diphosphate  (cytosol)
   Genes: BCPNCO_10685

plaunotol biosynthesis
1. trans,trans-Farnesyl-diphosphate:isopentenyl-diphosphate farnesyltranstransferase, EC 2.5.1.29
   Isopentenyldiphosphate + Farnesyldiphosphate → PPi + H+ + Geranylgeranyl diphosphate  (cytosol)
   Genes: BCPNCO_10685

paspaline biosynthesis
1. trans,trans-Farnesyl-diphosphate:isopentenyl-diphosphate farnesyltranstransferase, EC 2.5.1.29
   Isopentenyldiphosphate + Farnesyldiphosphate → PPi + H+ + Geranylgeranyl diphosphate  (cytosol)
   Genes: BCPNCO_10685

brassicicene C biosynthesis
1. trans,trans-Farnesyl-diphosphate:isopentenyl-diphosphate farnesyltranstransferase, EC 2.5.1.29
   Isopentenyldiphosphate + Farnesyldiphosphate → PPi + H+ + Geranylgeranyl diphosphate  (cytosol)
   Genes: BCPNCO_10685

ophiobolin F biosynthesis
1. trans,trans-Farnesyl-diphosphate:isopentenyl-diphosphate farnesyltranstransferase, EC 2.5.1.29
   Isopentenyldiphosphate + Farnesyldiphosphate → PPi + H+ + Geranylgeranyl diphosphate  (cytosol)
   Genes: BCPNCO_10685

fructose degradation
1. ATP:D-fructose-1-phosphate 6-phosphotransferase, EC 2.7.1.56
   ATP + D-fructose-1-phosphate → H+ + ADP + D-fructose-1,6-bisphosphate  (cytosol)
   Genes: BCPNCO_01315
2. ATP:D-tagatose-6-phosphate 1-phosphotransferase, EC 2.7.1.11
   ATP + D-Tagatose 6-phosphate → H+ + ADP + D-Tagatose 1,6-biphosphate  (cytosol)
   Genes: BCPNCO_01315 or BCPNCO_02825

pyrimidine deoxyribonucleosides salvage
1. 5,10-Methylenetetrahydrofolate:dUMP C-methyltransferase, EC 2.1.1.45
   5-10-Methylenetetrahydrofolate + dUMP → Dihydrofolate + dTMP  (cytosol)
   Genes: BCPNCO_15345
2. TMDSf, EC 2.1.1.45
   5-10-Methylenetetrahydrofolate + dUMP + FMNH2 ⇌ H+ + FMN + Tetrahydrofolate + dTMP  (cytosol)
   Genes: BCPNCO_15345

retinoate biosynthesis I
1. Retinol:NAD+ oxidoreductase, EC 1.1.1.1
   NAD + Retinol ⇌ H+ + NADH + Retinal  (cytosol)
   Genes: BCPNCO_19285 or BCPNCO_19935

ectoine biosynthesis
1. L-Aspartate-4-semialdehyde:NADP+ oxidoreductase (phosphorylating), EC 1.2.1.11
   Phosphate + NADP + L-Aspartate4-semialdehyde ⇌ H+ + NADPH + 4-Phospho-L-aspartate  (cytosol)
   Genes: BCPNCO_00135 or BCPNCO_03090

3-dehydroquinate biosynthesis II (archaea)
1. L-Aspartate-4-semialdehyde:NADP+ oxidoreductase (phosphorylating), EC 1.2.1.11
   Phosphate + NADP + L-Aspartate4-semialdehyde ⇌ H+ + NADPH + 4-Phospho-L-aspartate  (cytosol)
   Genes: BCPNCO_00135 or BCPNCO_03090

spermidine biosynthesis II
1. L-Aspartate-4-semialdehyde:NADP+ oxidoreductase (phosphorylating), EC 1.2.1.11
   Phosphate + NADP + L-Aspartate4-semialdehyde ⇌ H+ + NADPH + 4-Phospho-L-aspartate  (cytosol)
   Genes: BCPNCO_00135 or BCPNCO_03090

norspermidine biosynthesis
1. L-Aspartate-4-semialdehyde:NADP+ oxidoreductase (phosphorylating), EC 1.2.1.11
   Phosphate + NADP + L-Aspartate4-semialdehyde ⇌ H+ + NADPH + 4-Phospho-L-aspartate  (cytosol)
   Genes: BCPNCO_00135 or BCPNCO_03090

grixazone biosynthesis
1. L-Aspartate-4-semialdehyde:NADP+ oxidoreductase (phosphorylating), EC 1.2.1.11
   Phosphate + NADP + L-Aspartate4-semialdehyde ⇌ H+ + NADPH + 4-Phospho-L-aspartate  (cytosol)
   Genes: BCPNCO_00135 or BCPNCO_03090

L-methionine biosynthesis IV
1. L-Aspartate-4-semialdehyde:NADP+ oxidoreductase (phosphorylating), EC 1.2.1.11
   Phosphate + NADP + L-Aspartate4-semialdehyde ⇌ H+ + NADPH + 4-Phospho-L-aspartate  (cytosol)
   Genes: BCPNCO_00135 or BCPNCO_03090

dipicolinate biosynthesis
1. L-Aspartate-4-semialdehyde:NADP+ oxidoreductase (phosphorylating), EC 1.2.1.11
   Phosphate + NADP + L-Aspartate4-semialdehyde ⇌ H+ + NADPH + 4-Phospho-L-aspartate  (cytosol)
   Genes: BCPNCO_00135 or BCPNCO_03090
2. L-Aspartate-4-semialdehyde hydro-lyase (adding pyruvate and cyclizing), EC 4.3.3.7, 4.2.1.52
   Pyruvate + L-Aspartate4-semialdehyde → H2O + H+ + (2S,4S)-4-Hydroxy-2,3,4,5-tetrahydrodipicolinate  (cytosol)
   Genes: BCPNCO_12175 or BCPNCO_18405

cremeomycin biosynthesis
1. L-Aspartate-4-semialdehyde:NADP+ oxidoreductase (phosphorylating), EC 1.2.1.11
   Phosphate + NADP + L-Aspartate4-semialdehyde ⇌ H+ + NADPH + 4-Phospho-L-aspartate  (cytosol)
   Genes: BCPNCO_00135 or BCPNCO_03090

PWY-6559-2
1. L-Aspartate-4-semialdehyde:NADP+ oxidoreductase (phosphorylating), EC 1.2.1.11
   Phosphate + NADP + L-Aspartate4-semialdehyde ⇌ H+ + NADPH + 4-Phospho-L-aspartate  (cytosol)
   Genes: BCPNCO_00135 or BCPNCO_03090

DIBOA-glucoside biosynthesis
1. (1S,2R)-1-C-(indol-3-yl)glycerol 3-phosphate D-glyceraldehyde-3-phosphate-lyase, EC 4.2.1.20
   Indoleglycerol phosphate ⇌ indol + Glyceraldehyde3-phosphate  (cytosol)
   Genes: BCPNCO_16105 and BCPNCO_16110

glycerol degradation III
1. Propane-1,3-diol:NAD+ 1-oxidoreductase, EC 1.1.1.1
   H+ + NADH + Propanal ⇌ NAD + Optal  (cytosol)
   Genes: BCPNCO_19285 or BCPNCO_19415 or BCPNCO_19935
2. propane-1,3-diol:NAD+ 1-oxidoreductase, EC 1.1.1.202
   NAD + 1,3-Propanediol ⇌ H+ + NADH + 3-Hydroxypropanal  (cytosol)
   Genes: BCPNCO_19285 or BCPNCO_19415 or BCPNCO_19935

D-xylose degradation VI
1. D-Xylonate hydro-lyase, EC 4.2.1.82
   D-Xylonate → H2O + 2-Dehydro-3-deoxy-D-xylonate  (cytosol)
   Genes: BCPNCO_16170 or BCPNCO_18425

L-arabinose degradation V
1. L-Arabinonate hydro-lyase, EC 4.2.1.25
   L-Arabinonate → H2O + 2-Dehydro-3-deoxy-L-pentonate  (cytosol)
   Genes: BCPNCO_16170 or BCPNCO_18425

maltose degradation
1. beta-D-Glucose 1-phosphate 1,6-phosphomutase, EC 5.4.2.6
   beta-D-Glucose 1-phosphate ⇌ beta-D-Glucose 6-phosphate  (cytosol)
   Genes: BCPNCO_13300

trehalose degradation III
1. beta-D-Glucose 1-phosphate 1,6-phosphomutase, EC 5.4.2.6
   beta-D-Glucose 1-phosphate ⇌ beta-D-Glucose 6-phosphate  (cytosol)
   Genes: BCPNCO_13300

kojibiose degradation
1. beta-D-Glucose 1-phosphate 1,6-phosphomutase, EC 5.4.2.6
   beta-D-Glucose 1-phosphate ⇌ beta-D-Glucose 6-phosphate  (cytosol)
   Genes: BCPNCO_13300

dTDP-D-beta-fucofuranose biosynthesis
1. dTDPglucose 4,6-hydro-lyase, EC 4.2.1.46
   dTDPglucose → H2O + dTDP-4-oxo-6-deoxy-D-glucose  (cytosol)
   Genes: BCPNCO_11915

dTDP-D-forosamine biosynthesis
1. dTDPglucose 4,6-hydro-lyase, EC 4.2.1.46
   dTDPglucose → H2O + dTDP-4-oxo-6-deoxy-D-glucose  (cytosol)
   Genes: BCPNCO_11915

dTDP-3-acetamido-alpha-D-fucose biosynthesis
1. dTDPglucose 4,6-hydro-lyase, EC 4.2.1.46
   dTDPglucose → H2O + dTDP-4-oxo-6-deoxy-D-glucose  (cytosol)
   Genes: BCPNCO_11915

dTDP-D-olivose, dTDP-D-oliose and dTDP-D-mycarose biosynthesis
1. dTDPglucose 4,6-hydro-lyase, EC 4.2.1.46
   dTDPglucose → H2O + dTDP-4-oxo-6-deoxy-D-glucose  (cytosol)
   Genes: BCPNCO_11915

dTDP-L-olivose biosynthesis
1. dTDPglucose 4,6-hydro-lyase, EC 4.2.1.46
   dTDPglucose → H2O + dTDP-4-oxo-6-deoxy-D-glucose  (cytosol)
   Genes: BCPNCO_11915

dTDP-L-mycarose biosynthesis
1. dTDPglucose 4,6-hydro-lyase, EC 4.2.1.46
   dTDPglucose → H2O + dTDP-4-oxo-6-deoxy-D-glucose  (cytosol)
   Genes: BCPNCO_11915

dTDP-L-megosamine biosynthesis
1. dTDPglucose 4,6-hydro-lyase, EC 4.2.1.46
   dTDPglucose → H2O + dTDP-4-oxo-6-deoxy-D-glucose  (cytosol)
   Genes: BCPNCO_11915

dTDP-4-O-demethyl-beta-L-noviose biosynthesis
1. dTDPglucose 4,6-hydro-lyase, EC 4.2.1.46
   dTDPglucose → H2O + dTDP-4-oxo-6-deoxy-D-glucose  (cytosol)
   Genes: BCPNCO_11915

dTDP-N-acetylthomosamine biosynthesis
1. dTDPglucose 4,6-hydro-lyase, EC 4.2.1.46
   dTDPglucose → H2O + dTDP-4-oxo-6-deoxy-D-glucose  (cytosol)
   Genes: BCPNCO_11915

dTDP-3-acetamido-3,6-dideoxy-alpha-D-glucose biosynthesis
1. dTDPglucose 4,6-hydro-lyase, EC 4.2.1.46
   dTDPglucose → H2O + dTDP-4-oxo-6-deoxy-D-glucose  (cytosol)
   Genes: BCPNCO_11915

dTDP-6-deoxy-alpha-D-allose biosynthesis
1. dTDPglucose 4,6-hydro-lyase, EC 4.2.1.46
   dTDPglucose → H2O + dTDP-4-oxo-6-deoxy-D-glucose  (cytosol)
   Genes: BCPNCO_11915

dTDP-alpha-D-mycaminose biosynthesis
1. dTDPglucose 4,6-hydro-lyase, EC 4.2.1.46
   dTDPglucose → H2O + dTDP-4-oxo-6-deoxy-D-glucose  (cytosol)
   Genes: BCPNCO_11915

dTDP-beta-L-4-epi-vancosamine biosynthesis
1. dTDPglucose 4,6-hydro-lyase, EC 4.2.1.46
   dTDPglucose → H2O + dTDP-4-oxo-6-deoxy-D-glucose  (cytosol)
   Genes: BCPNCO_11915

dTDP-beta-L-digitoxose biosynthesis
1. dTDPglucose 4,6-hydro-lyase, EC 4.2.1.46
   dTDPglucose → H2O + dTDP-4-oxo-6-deoxy-D-glucose  (cytosol)
   Genes: BCPNCO_11915

dTDP-D-ravidosamine and dTDP-4-acetyl-D-ravidosamine biosynthesis
1. dTDPglucose 4,6-hydro-lyase, EC 4.2.1.46
   dTDPglucose → H2O + dTDP-4-oxo-6-deoxy-D-glucose  (cytosol)
   Genes: BCPNCO_11915

dTDP-L-daunosamine biosynthesis
1. dTDPglucose 4,6-hydro-lyase, EC 4.2.1.46
   dTDPglucose → H2O + dTDP-4-oxo-6-deoxy-D-glucose  (cytosol)
   Genes: BCPNCO_11915

dTDP-sibirosamine biosynthesis
1. dTDPglucose 4,6-hydro-lyase, EC 4.2.1.46
   dTDPglucose → H2O + dTDP-4-oxo-6-deoxy-D-glucose  (cytosol)
   Genes: BCPNCO_11915

D-arabinose degradation IV
1. D-Arabinonate hydro-lyase, EC 4.2.1.5
   D-Arabinonate → H2O + 2-Dehydro-3-deoxy-D-xylonate  (cytosol)
   Genes: BCPNCO_03730

D-galactonate degradation
1. D-Galactonate hydro-lyase, EC 4.2.1.140, 4.2.1.6
   D-Galactonate → H2O + 2-Dehydro-3-deoxy-D-galactonate  (cytosol)
   Genes: BCPNCO_16170 or BCPNCO_18425